One subsystem of Fischerella-sp-NIES-3754 (paromita98/RECONSTRUCTION-OF-GENOME-SCALE-METABOLIC-MODEL), a genome-scale metabolic model of an organism or community that the file does not name: 13 reactions and 1 gene.

1. Adenosine aminohydrolase, EC 3.5.4.4
   H2O + H+ + Adenosine => NH3 + Inosine  (cytosol)
   Genes: NZ_AP017305_1_4699021_4699803

2. inosine:phosphate alpha-D-ribosyltransferase, EC 2.4.2.1
   Phosphate + Inosine <=> Ribose 1-phosphate + HYXN  (cytosol)
   Genes: NZ_AP017305_1_4699021_4699803

3. Deoxyinosine:orthophosphate ribosyltransferase, EC 2.4.2.1
   Phosphate + Deoxyinosine <=> HYXN + deoxyribose-1-phosphate  (cytosol)
   Genes: NZ_AP017305_1_4699021_4699803

4. Deoxyguanosine:orthophosphate ribosyltransferase, EC 2.4.2.1
   Phosphate + Deoxyguanosine <=> Guanine + deoxyribose-1-phosphate  (cytosol)
   Genes: NZ_AP017305_1_4699021_4699803

5. guanosine:phosphate alpha-D-ribosyltransferase, EC 2.4.2.1
   Phosphate + Guanosine <=> Ribose 1-phosphate + Guanine  (cytosol)
   Genes: NZ_AP017305_1_4699021_4699803

6. Adenosine:phosphate alpha-D-ribosyltransferase, EC 2.4.2.1
   Phosphate + Adenosine <=> Adenine + Ribose 1-phosphate  (cytosol)
   Genes: NZ_AP017305_1_4699021_4699803

7. Deoxyadenosine:orthophosphate ribosyltransferase, EC 2.4.2.1
   Phosphate + Deoxyadenosine <=> Adenine + deoxyribose-1-phosphate  (cytosol)
   Genes: NZ_AP017305_1_4699021_4699803

8. deoxyuridine:orthophosphate 2-deoxy-D-ribosyltransferase, EC 2.4.2.1
   Phosphate + Deoxyuridine <=> Uracil + deoxyribose-1-phosphate  (cytosol)
   Genes: NZ_AP017305_1_4699021_4699803

9. purine-nucleoside:phosphate ribosyltransferase, EC 2.4.2.1
   Phosphate + Nebularine <=> Ribose 1-phosphate + Purine  (cytosol)
   Genes: NZ_AP017305_1_4699021_4699803

10. N-Ribosylnicotinamide:orthophosphate ribosyltransferase, EC 2.4.2.1
   Phosphate + N-Ribosylnicotinamide => H+ + Ribose 1-phosphate + Nicotinamide  (cytosol)
   Genes: NZ_AP017305_1_4699021_4699803

11. Nicotinate D-ribonucleoside:orthophosphate ribosyltransferase, EC 2.4.2.1
   Phosphate + Nicotinate D-ribonucleoside => H+ + Ribose 1-phosphate + Niacin  (cytosol)
   Genes: NZ_AP017305_1_4699021_4699803

12. Xanthosine:orthophosphate ribosyltransferase, EC 2.4.2.1
   Phosphate + Xanthosine => Ribose 1-phosphate + XAN  (cytosol)
   Genes: NZ_AP017305_1_4699021_4699803

13. Deoxyadenosine aminohydrolase, EC 3.5.4.4
   H2O + H+ + Deoxyadenosine => NH3 + Deoxyinosine  (cytosol)
   Genes: NZ_AP017305_1_4699021_4699803

Subsystem: purine deoxyribonucleosides degradation I